2702.269 (emmamglass/bacterialvaginosis_interactions): Peptidoglycan biosynthesis
Organism: Gardnerella vaginalis
8 reactions and 6 genes.
The model file names no subsystems; reactions are grouped by the subsystem or pathway that their identifiers have in BiGG, VMH, KEGG or MetaCyc, so a group may be only a fragment of its pathway.
Gene identifiers with a prefix, such as gvg:HMPREF0421_20470, appear to be sequence matches in KEGG and can belong to other species.

- UDP-N-acetylmuramoyl-L-alanyl-D-glutamyl-L-lysine + ATP + Ala-Ala ⇌ UDP-N-acetylmuramoyl-L-alanyl-D-glutamyl-L-lysyl-D-alanyl-D-alanine + ADP + Phosphate + H+ in the cytosol. Udp-N-Acetylmuramoyl-L-Alanyl-D-Glutamyl-L-Lysine:Alanyl-D-Alanine Ligase (Adp-Forming) (EC 6.3.2.10), encoded by gvg:HMPREF0421_20470 or slac:SKTS_14590.
- Bactoprenyl diphosphate + H2O → Phosphate + 2 H+ + Undecaprenylphosphate in the cytosol. Undecaprenyl-diphosphate phosphohydrolase (EC 3.6.1.27), encoded by lje:BUE77_02575.
- UDPMurAc(oyl-L-Ala-D-gamma-Glu-L-Lys-D-Ala-D-Ala) + Undecaprenylphosphate ⇌ MurAc(oyl-L-Ala-D-gamma-Glu-L-Lys-D-Ala-D-Ala)-diphospho- undecaprenol + UMP in the cytosol. Udpmurac(Oyl-L-Ala-D-Gamma-Glu-L-Lys-D-Ala-D-Ala):Undecaprenyl-Phosphate Phospho-N-Acetylmuramoyl-Pentapeptide-Transferase (EC 2.7.8.13), encoded by gvg:HMPREF0421_20471.
- Undecaprenylphosphate + UDP-N-acetylmuramoyl-L-alanyl-D-glutamyl-6-carboxy-L-lysyl-D-alanyl- D-alanine ⇌ Undecaprenyl-diphospho-N-acetylmuramoyl-L-alanyl-D-glutamyl-meso-2-6-diaminopimeloyl-D-alanyl-D-alanine + UMP in the cytosol. Udp-N-Acetylmuramoyl-L-Alanyl-Gamma-D-Glutamyl-Meso-2,6-Diaminopimeloyl-D-Alanyl-D-Alanine:Undecaprenyl-Phosphate Phospho-N-Acetylmuramoyl-Pentapeptide-Transferase (EC 2.7.8.13), encoded by gvg:HMPREF0421_20471.
- Undecaprenyl-diphospho-N-acetylmuramoyl-L-alanyl-D-glutamyl-meso-2-6-diaminopimeloyl-D-alanyl-D-alanine + UDP-N-acetylglucosamine ⇌ Undecaprenyl-diphospho-N-acetylmuramoyl--N-acetylglucosamine-L-ala-D-glu-meso-2-6-diaminopimeloyl-D-ala-D-ala + UDP in the cytosol. Udp-N-Acetyl-D-Glucosamine:Undecaprenyl-Diphospho-N-Acetylmuramoyl-L-Alanyl-Gamma-D-Glutamyl-Meso-2,6-Diaminopimeloyl-D-Alanyl-D-Alanine 4-Beta-N-Acetylglucosaminlytransferase (EC 2.4.1.227), encoded by lxy:O159_16300 or gvg:HMPREF0421_20474.
- UDP-N-acetylglucosamine + MurAc(oyl-L-Ala-D-gamma-Glu-L-Lys-D-Ala-D-Ala)-diphospho- undecaprenol ⇌ Undecaprenyl-diphospho-N-acetylmuramoyl-(N-acetylglucosamine)-L-alanyl-gamma-D-glutamyl-L-lysyl-D-alanyl-D-alanine + UDP in the cytosol. Udp-N-Acetyl-D-Glucosamine:N-Acetyl-Alpha-D-Muramyl(Oyl-L-Ala-Gamma-D-Glu-L-Lys-D-Ala-D-Ala)-Diphosphoundecaprenol 4-Beta-N-Acetylglucosaminlytransferase (EC 2.4.1.227), encoded by lxy:O159_16300 or gvg:HMPREF0421_20474.
- ATP + L-Lysine + UDP-N-acetylmuramoyl-L-alanyl-D-glutamate → UDP-N-acetylmuramoyl-L-alanyl-gamma-D-glutamyl-L-lysine + ADP + Phosphate + H+ in the cytosol. UDP-N-acetylmuramoyl-L-alanyl-D-glutamate:L-lysine ligase (EC 6.3.2.7), no gene assigned.
- ATP + Ala-Ala + UDP-N-acetylmuramoyl-L-alanyl-gamma-D-glutamyl-L-lysine → UDPMurAc(oyl-L-Ala-D-gamma-Glu-L-Lys-D-Ala-D-Ala) + ADP + Phosphate + H+ in the cytosol. UDP-N-acetylmuramoyl-L-alanyl-D-glutamyl-L-lysine:alanyl-D-alanine (EC 6.3.2.10), no gene assigned.

Genes: gvg:HMPREF0421_20470, slac:SKTS_14590, lje:BUE77_02575, gvg:HMPREF0421_20471, lxy:O159_16300, gvg:HMPREF0421_20474